Fatty acid biosynthesis in an organism or community that the file does not name
Subsystem of ModelinRefCondition_uaagmda_c (bgoli/cbmpy-dev), a genome-scale metabolic model of an organism or community that the file does not name. It holds 30 reactions.
The model file names no subsystems; reactions are grouped by the subsystem or pathway that their identifiers have in BiGG, VMH, KEGG or MetaCyc, so a group may be only a fragment of its pathway.

1. stearoyl-CoA desaturase (delta-9 desaturase)
   2 H+ + O2 + Octadecanoyl-ACP (n-C18_0ACP) + 2 Reduced ferredoxin -> 2 H2O + cis-octadec-9-enoyl-[acyl-carrier protein] (n-C18_1) + 2 Oxidized ferredoxin  (cytosol)

2. glycerol-3-phosphate acyltransferase (C18_1)
   cis-octadec-9-enoyl-[acyl-carrier protein] (n-C18_1) + Glycerol 3-phosphate -> acyl carrier protein + 1-octadec-9-enoyl-sn-glycerol 3-phosphate  (cytosol)

3. 1-octadec-enoyl-sn-glycerol 3-phosphate O-acyltransferase (n-C18_1)
   1-octadec-9-enoyl-sn-glycerol 3-phosphate + cis-octadec-9-enoyl-[acyl-carrier protein] (n-C18_1) -> acyl carrier protein + 1,2-dioctadec-9-enoyl-sn-glycerol 3-phosphate  (cytosol)

4. CDP-diacylglycerol synthetase (n-C18_1)
   H+ + 1,2-dioctadec-9-enoyl-sn-glycerol 3-phosphate + CTP -> Diphosphate + CDP-1,2-dioctadec-9-enoylglycerol  (cytosol)

5. Phosphatidylglycerol synthase (n-C18_1)
   CDP-1,2-dioctadec-9-enoylglycerol + Glycerol 3-phosphate -> H+ + CMP + Phosphatidylglycerophosphate (dioctadec-9-enoyl, n-C18_1)  (cytosol)

6. phosphatidylglycerol phosphate phosphatase (n-C18_1)
   H2O + Phosphatidylglycerophosphate (dioctadec-9-enoyl, n-C18_1) -> Phosphate + Phosphatidylglycerol (dioctadec-9-enoyl, n-C18_1)  (cytosol)

7. stearoyl-CoA desaturase (delta-12 desaturase)
   2 H+ + O2 + cis-octadec-9-enoyl-[acyl-carrier protein] (n-C18_1) + 2 Reduced ferredoxin -> 2 H2O + linoleoyl-ACP (n-C18_2ACP) + 2 Oxidized ferredoxin  (cytosol)

8. stearoyl-CoA desaturase (delta-6 desaturase)
   2 H+ + O2 + linoleoyl-ACP (n-C18_2ACP) + 2 Reduced ferredoxin -> 2 H2O + G-linolenoilACP + 2 Oxidized ferredoxin  (cytosol)

9. 1-octadec-enoyl-sn-glycerol 3-phosphate O-acyltransferase (n-C18_3)
   1-octadec-6-9-12trienoyl-sn-glycerol 3-phosphate + G-linolenoilACP -> acyl carrier protein + 1,2-dioctadec-6-9-12-trienoyl-sn-glycerol 3-phosphate  (cytosol)

10. CDP-diacylglycerol synthetase (n-C18_3)
   H+ + 1,2-dioctadec-6-9-12-trienoyl-sn-glycerol 3-phosphate + CTP -> Diphosphate + CDP-1,2-dioctadec-6-9-12-trienoylglycerol  (cytosol)

11. Phosphatidylglycerol synthase (n-C18_3)
   CDP-1,2-dioctadec-6-9-12-trienoylglycerol + Glycerol 3-phosphate -> H+ + CMP + Phosphatidylglycerophosphate (dioctadec-6-9-12-trienoyl, n-C18_3)  (cytosol)

12. phosphatidylglycerol phosphate phosphatase (n-C18_3)
   H2O + Phosphatidylglycerophosphate (dioctadec-6-9-12-trienoyl, n-C18_3) -> Phosphate + Phosphatidylglycerol (dioctadec-6-9-12-trienoyl, n-C18_3)  (cytosol)

13. glycerol-3-phosphate acyltransferase (C18_4)
   G-linolenoilACP + Glycerol 3-phosphate -> acyl carrier protein + 1-octadec-6-9-12trienoyl-sn-glycerol 3-phosphate  (cytosol)

14. 1-octadec-enoyl-sn-glycerol 3-phosphate O-acyltransferase (n-C18_2)
   1-octadec-9-12-dienoyl-sn-glycerol 3-phosphate + linoleoyl-ACP (n-C18_2ACP) -> acyl carrier protein + 1,2-dioctadec-9-12-dienoyl-sn-glycerol 3-phosphate  (cytosol)

15. CDP-diacylglycerol synthetase (n-C18_2)
   H+ + 1,2-dioctadec-9-12-dienoyl-sn-glycerol 3-phosphate + CTP -> Diphosphate + CDP-1,2-dioctadec-9-12-dienoylglycerol  (cytosol)

16. Phosphatidylglycerol synthase (n-C18_2)
   CDP-1,2-dioctadec-9-12-dienoylglycerol + Glycerol 3-phosphate -> H+ + CMP + Phosphatidylglycerophosphate (dioctadec-9-12-dienoyl, n-C18_2)  (cytosol)

17. phosphatidylglycerol phosphate phosphatase (n-C18_2)
   H2O + Phosphatidylglycerophosphate (dioctadec-9-12-dienoyl, n-C18_2) -> Phosphate + Phosphatidylglycerol (dioctadec-9-12-dienoyl, n-C18_2)  (cytosol)

18. stearoyl-CoA desaturase (delta-15 desaturase)
   2 H+ + O2 + linoleoyl-ACP (n-C18_2ACP) + 2 Reduced ferredoxin -> 2 H2O + 2 Oxidized ferredoxin + A-lineloyl-ACP (n-C18_3ACP)  (cytosol)

19. glycerol-3-phosphate acyltransferase (C18_3)
   A-lineloyl-ACP (n-C18_3ACP) + Glycerol 3-phosphate -> acyl carrier protein + 1-octadec-9-12-15-trienoyl-sn-glycerol 3-phosphate  (cytosol)

20. 1-octadec-enoyl-sn-glycerol 3-phosphate O-acyltransferase (n-C18_3)
   A-lineloyl-ACP (n-C18_3ACP) + 1-octadec-9-12-15-trienoyl-sn-glycerol 3-phosphate -> acyl carrier protein + 1,2-dioctadec-9-12-15-trienoyl-sn-glycerol 3-phosphate  (cytosol)

21. CDP-diacylglycerol synthetase (n-C18_3)
   H+ + 1,2-dioctadec-9-12-15-trienoyl-sn-glycerol 3-phosphate + CTP -> Diphosphate + CDP-1,2-dioctadec-9-12-15-trienoylglycerol  (cytosol)

22. Phosphatidylglycerol synthase (n-C18_3)
   CDP-1,2-dioctadec-9-12-15-trienoylglycerol + Glycerol 3-phosphate -> H+ + CMP + Phosphatidylglycerophosphate (dioctadec-9-12-15-trienoyl, n-C18_3)  (cytosol)

23. phosphatidylglycerol phosphate phosphatase (n-C18_3)
   H2O + Phosphatidylglycerophosphate (dioctadec-9-12-15-trienoyl, n-C18_3) -> Phosphate + Phosphatidylglycerol (dioctadec-9-12-15-trienoyl, n-C18_3)  (cytosol)

24. stearoyl-CoA desaturase (delta-6 desaturase)
   2 H+ + O2 + 2 Reduced ferredoxin + A-lineloyl-ACP (n-C18_3ACP) -> 2 H2O + OctadecatetraenoilACP + 2 Oxidized ferredoxin  (cytosol)

25. glycerol-3-phosphate acyltransferase (C18_3)
   OctadecatetraenoilACP + Glycerol 3-phosphate -> acyl carrier protein + 1-octadec-6-9-12-15-tetraenoyl-sn-glycerol 3-phosphate  (cytosol)

26. 1-octadec-enoyl-sn-glycerol 3-phosphate O-acyltransferase (n-C18_4)
   1-octadec-6-9-12-15-tetraenoyl-sn-glycerol 3-phosphate + OctadecatetraenoilACP -> acyl carrier protein + 1,2-dioctadec-6-9-12-15-tetraenoyl-sn-glycerol 3-phosphate  (cytosol)

27. CDP-diacylglycerol synthetase (n-C18_4)
   H+ + 1,2-dioctadec-6-9-12-15-tetraenoyl-sn-glycerol 3-phosphate + CTP -> Diphosphate + CDP-1,2-dioctadec-6-9-12-15-tetraenoylglycerol  (cytosol)

28. Phosphatidylglycerol synthase (n-C18_4)
   CDP-1,2-dioctadec-6-9-12-15-tetraenoylglycerol + Glycerol 3-phosphate -> H+ + CMP + Phosphatidylglycerophosphate (dioctadec-6-9-12-15-tetraenoyl, n-C18_4)  (cytosol)

29. phosphatidylglycerol phosphate phosphatase (n-C18_4)
   H2O + Phosphatidylglycerophosphate (dioctadec-6-9-12-15-tetraenoyl, n-C18_4) -> Phosphate + Phosphatidylglycerol (dioctadec-6-9-12-15-tetraenoyl, n-C18_4)  (cytosol)

30. glycerol-3-phosphate acyltransferase (C18_2)
   linoleoyl-ACP (n-C18_2ACP) + Glycerol 3-phosphate -> acyl carrier protein + 1-octadec-9-12-dienoyl-sn-glycerol 3-phosphate  (cytosol)